thiazole component of thiamine diphosphate biosynthesis II in an organism or community that the file does not name
Subsystem of GCA_040096145.1 (dienerlab/2026_strain_course), a genome-scale metabolic model of an organism or community that the file does not name. It holds 17 reactions and 7 genes.

1. glycine:oxygen oxidoreductase (deaminating) (rxn00269_c0), EC 1.4.3.3, 1.4.3.19
   H2O + O2 + Glycine => H2O2 + Glyoxalate + NH3  (cytosol)

2. D-Ornithine:oxygen oxidoreductase (deaminating) (rxn01778_c0), EC 1.4.3.3, 1.4.3.19
   H2O + O2 + D-Ornithine => H2O2 + NH3 + 2-Oxo-5-aminovalerate  (cytosol)

3. D-Proline:oxygen oxidoreductase (deaminating) (rxn02071_c0), EC 1.4.3.3, 1.4.3.19
   O2 + D-Proline => H+ + H2O2 + 1-Pyrroline-2-carboxylate  (cytosol)

4. D-Arginine:oxygen oxidoreductase (deaminating) (rxn02091_c0), EC 1.4.3.3, 1.4.3.19
   H2O + O2 + D-Arginine => H2O2 + NH3 + 2-Oxo-5-guanidinopentanoate  (cytosol)

5. cis-4-Hydroxy-D-proline:oxygen oxidoreductase (deaminating) (rxn02946_c0), EC 1.4.3.3, 1.4.3.19
   O2 + cis-4-Hydroxy-D-proline => H+ + H2O2 + 1-Pyrroline-4-hydroxy-2-carboxylate  (cytosol)

6. D-alanine:oxygen oxidoreductase (deaminating) (rxn04092_c0), EC 1.4.3.3, 1.4.3.19
   H2O + O2 + D-Alanine => Pyruvate + H2O2 + NH3  (cytosol)

7. 1-Deoxy-D-xylulose-5-phosphate pyruvate-lyase (carboxylating) (rxn03909_c0), EC 2.2.1.7
   H+ + Pyruvate + Glyceraldehyde3-phosphate => CO2 + 1-deoxy-D-xylulose5-phosphate  (cytosol)
   Genes: JBBMFH010000006_1_19

8. thiazole synthase (rxn27289_c0), EC 2.8.1.10
   1-deoxy-D-xylulose5-phosphate + Iminoglycine + C-terminal Gly-NH-CH(2)-C(O)SH residue => 2 H2O + (2R,5Z)-4-methyl-5-[2-(phosphonatooxy)ethylidene]-2,5-dihydro-1,3-thiazole-2-carboxylate + C-terminal Gly-Gly residue  (cytosol)
   Genes: JBBMFH010000040_1_14

9. 2-(2-carboxy-4-methylthiazol-5-yl)ethyl phosphate isomerase (rxn16823_c0), EC 5.3.99.10
   (2R,5Z)-4-methyl-5-[2-(phosphonatooxy)ethylidene]-2,5-dihydro-1,3-thiazole-2-carboxylate => 2-(2-Carboxy-4-methylthiazol-5-yl)ethyl phosphate  (cytosol)

10. ATP:[ThiS] adenylyltransferase (rxn25839_c0), EC 2.7.7.73
   ATP + C-terminal Gly-Gly residue => PPi + Adenylated-ThiS-Proteins  (cytosol)
   Genes: JBBMFH010000009_1_95 or JBBMFH010000040_1_16

11. RXN-9788 (rxn25838_c0), EC 2.8.1.7
   2 Reducedferredoxin + a ThiI persulfide + Adenylated-ThiS-Proteins => AMP + 2 Oxidizedferredoxin + a [ThiI sulfur-carrier protein]-L-cysteine + C-terminal Gly-NH-CH(2)-C(O)SH residue  (cytosol)
   Genes: JBBMFH010000003_1_38 or JBBMFH010000004_1_127 or JBBMFH010000015_1_47

12. RXN-9787 (rxn25837_c0), EC 2.8.1.7
   L-Cysteine + a [ThiI sulfur-carrier protein]-L-cysteine => L-Alanine + a ThiI persulfide  (cytosol)
   Genes: JBBMFH010000003_1_38 or JBBMFH010000004_1_127 or JBBMFH010000015_1_47

13. sarcosine:oxygen oxidoreductase (deaminating) (rxn04093_c0), EC 1.4.3.3, 1.4.3.19
   H2O + O2 + Sarcosine => H2O2 + Glyoxalate + Methanamine  (cytosol)

14. N-ethylglycine:oxygen oxidoreductase (deaminating) (rxn04094_c0), EC 1.4.3.3, 1.4.3.19
   H2O + O2 + N-Ethylglycine => H2O2 + Glyoxalate + Ethylamine  (cytosol)

15. cephalosporin C:oxygen oxidoreductase (deaminating) (rxn05110_c0), EC 1.4.3.3, 1.4.3.19
   H2O + O2 + Cephalosporin C => H2O2 + NH3 + 7-(5-Carboxyl-5-oxopentanyl)aminocephalosporinate  (cytosol)

16. D-Amino-acid:oxygen oxidoreductase (deaminating) (rxn05978_c0), EC 1.4.3.3, 1.4.3.19
   H2O + H+ + O2 + D-Amino acid => H2O2 + NH3 + 2-Oxo acid  (cytosol)

17. glycine oxidase (rxn23045_c0), EC 1.4.3.3, 1.4.3.19
   O2 + Glycine => H+ + H2O2 + Iminoglycine  (cytosol)

Genes: JBBMFH010000006_1_19, JBBMFH010000003_1_38, JBBMFH010000004_1_127, JBBMFH010000015_1_47, JBBMFH010000009_1_95, JBBMFH010000040_1_16, JBBMFH010000040_1_14